One subsystem of LIHC (SysBioChalmers/EnzymeConstrained_humanModels), a genome-scale metabolic model of Homo sapiens: 21 reactions and 15 genes.

reaction | equation | compartment | EC | gene rule | PMID
Medium-Chain Acyl Coenzyme A Dehydrogenase | (13Z)-docosenoyl-CoA + FAD => FADH2 + trans,cis-2,13-docosadienoyl-CoA | mitochondria | 1.3.8.7, 1.3.8.8, 1.3.8.9, 1.3.99.- | ACADVL or ACADL or ACADM or ACAD9 | -
Enoyl Coenzyme A Hydratase | H2O + trans,cis-2,13-docosadienoyl-CoA => 3(S)-hydroxy-13-cis-docosenoyl-CoA | mitochondria | 4.2.1.17 | HADHA and EHHADH and ECHS1 | -
3-Hydroxyacyl Coenzyme A Dehydrogenase | 3(S)-hydroxy-13-cis-docosenoyl-CoA + NAD+ => 3-oxo-13cis-docosenoyl-CoA + H+ + NADH | mitochondria | 1.1.1.35, 1.1.1.211 | HSD17B10 and HADHA and HADH | -
Acetyl Coenzyme A C-Acyltransferase | 3-oxo-13cis-docosenoyl-CoA + CoA => (11Z)-eicosenoyl-CoA + acetyl-CoA | mitochondria | 2.3.1.16, 1.1.1.211 | HADHA and HADHB and ACAA2 | -
Medium-Chain Acyl Coenzyme A Dehydrogenase | (11Z)-eicosenoyl-CoA + FAD => FADH2 + trans,cis-2,11-eicosadienoyl-CoA | mitochondria | 1.3.8.7, 1.3.8.8, 1.3.8.9, 1.3.99.- | ACADVL or ACADL or ACADM or ACAD9 | -
Enoyl Coenzyme A Hydratase | H2O + trans,cis-2,11-eicosadienoyl-CoA => 3(S)-hydroxy-11-cis-eicosenoyl-CoA | mitochondria | 4.2.1.17 | HADHA and EHHADH and ECHS1 | -
3-Hydroxyacyl Coenzyme A Dehydrogenase | 3(S)-hydroxy-11-cis-eicosenoyl-CoA + NAD+ => 3-oxo-11-cis-eicosenoyl-CoA + H+ + NADH | mitochondria | 1.1.1.35, 1.1.1.211 | HSD17B10 and HADHA and HADH | -
Acetyl Coenzyme A C-Acyltransferase | 3-oxo-11-cis-eicosenoyl-CoA + CoA => acetyl-CoA + oleoyl-CoA | mitochondria | 2.3.1.16, 1.1.1.211 | HADHA and HADHB and ACAA2 | -
HMR_3226 | FAD + oleoyl-CoA => FADH2 + trans,cis-octadeca-2,9-dienoyl-CoA | mitochondria | 1.3.8.7, 1.3.8.8, 1.3.8.9, 1.3.99.- | ACADVL or ACADL or ACADM or ACAD9 | -
HMR_3227 | H2O + trans,cis-octadeca-2,9-dienoyl-CoA => (S)-3-hydroxyoleyleoyl-CoA | mitochondria | 4.2.1.17 | HADHA and EHHADH and ECHS1 | -
HMR_3228 | (S)-3-hydroxyoleyleoyl-CoA + NAD+ => 3-oxooleoyl-CoA + H+ + NADH | mitochondria | 1.1.1.35, 1.1.1.211 | HSD17B10 and HADHA and HADH | -
Acetyl Coenzyme A C-Acyltransferase | 3-oxooleoyl-CoA + CoA => 7-hexadecenoyl-CoA + acetyl-CoA | mitochondria | 2.3.1.16, 1.1.1.211 | HADHA and HADHB and ACAA2 | -
Medium-Chain Acyl Coenzyme A Dehydrogenase | 7-hexadecenoyl-CoA + FAD => FADH2 + trans,cis-hexadeca-2,7-dienoyl-CoA | mitochondria | 1.3.8.7, 1.3.8.8, 1.3.8.9, 1.3.99.- | ACADVL or ACADL or ACADM or ACAD9 | 1047780, 8973539, 11135616
Enoyl Coenzyme A Hydratase | H2O + trans,cis-hexadeca-2,7-dienoyl-CoA => (S)-3-hydroxy-7-hexadecenoyl-CoA | mitochondria | 4.2.1.17 | HADHA and EHHADH and ECHS1 | 9920399, 10407780, 9568246, 7923814
3-Hydroxyacyl Coenzyme A Dehydrogenase | (S)-3-hydroxy-7-hexadecenoyl-CoA + NAD+ => 3-oxo-7-hexadecenoyl-CoA + H+ + NADH | mitochondria | 1.1.1.35, 1.1.1.211 | HSD17B10 and HADHA and HADH | 7923814, 8319713, 11427448, 9920399
Acetyl Coenzyme A C-Acyltransferase | 3-oxo-7-hexadecenoyl-CoA + CoA => 5-tetradecenoyl-CoA + acetyl-CoA | mitochondria | 2.3.1.16, 1.1.1.211 | HADHA and HADHB and ACAA2 | 7923814, 9920399, 9568246
Medium-Chain Acyl Coenzyme A Dehydrogenase | 5-tetradecenoyl-CoA + FAD => FADH2 + trans,cis-myristo-2,5-dienoyl-CoA | mitochondria | 1.3.8.7, 1.3.8.8, 1.3.8.9, 1.3.99.- | ACADVL or ACADL or ACADM or ACAD9 | 1047780, 8973539, 11135616
Enoyl Coenzyme A Hydratase | H2O + trans,cis-myristo-2,5-dienoyl-CoA => cis-(3S)-hydroxytetradec-5-enoyl-CoA | mitochondria | 4.2.1.17 | HADHA and EHHADH and ECHS1 | 9568246, 7923814, 9920399, 10407780
3-Hydroxyacyl Coenzyme A Dehydrogenase | cis-(3S)-hydroxytetradec-5-enoyl-CoA + NAD+ => 3-oxomyrist-5-enoyl-CoA + H+ + NADH | mitochondria | 1.1.1.35, 1.1.1.211 | HSD17B10 and HADHA and HADH | 8319713, 11427448, 9920399, 7923814
Acetyl Coenzyme A C-Acyltransferase | 3-oxomyrist-5-enoyl-CoA + CoA => (3Z)-dodecenoyl-CoA + acetyl-CoA | mitochondria | 2.3.1.16, 1.1.1.211 | HADHA and HADHB and ACAA2 | 9920399, 9568246, 7923814
HMR_3239 | (2E)-dodecenoyl-CoA <=> (3Z)-dodecenoyl-CoA | mitochondria | 5.3.3.8, 5.3.3.- | ECH1 or ECI1 or ECI2 or ENSG00000282853 | 8486162

Subsystem: Beta oxidation of unsaturated fatty acids (n-9) (mitochondrial)